AGORA2 Helicobacter pylori Hp M9: Arginine and proline metabolism
Organism: Helicobacter pylori Hp M9
24 reactions and 32 genes.
Reactions are grouped by the subsystem they have in other AGORA2 strains.

1. 1-Pyrroline-4-hydroxy-2-carboxylate aminohydrolase (decyclizing) (1P4H2CBXLAH), EC 3.5.4.22
   1-Pyrroline-4-hydroxy-2-carboxylate + H2O + H+ <=> 2,5-Dioxopentanoate + Ammonium  (cytoplasm)
   Genes: AYS56_RS07385

2. 5-deoxyadenosine nuclosidase (5DOAN)
   5-Deoxyadenosine + H2O => 5-deoxyribose + Adenine  (cytoplasm)

3. N-acetylornithine carbamoyltransferase (ACOCT), EC 2.1.3.9
   N(2)-acetyl-L-ornithine + Carbamoyl phosphate => N-Acetyl-L-citrulline + phosphate  (cytoplasm)
   Genes: WP_001239859.1 or AYS56_RS02350

4. Adenosylmethionine Decarboxylase (ADMDC), EC 4.1.1.50
   S-Adenosyl-L-methionine + H+ => S-Adenosylmethioninamine + CO2  (cytoplasm)

5. amidase (AMID), EC 3.5.1.4
   4-Guanidinobutanamide + H2O => 4-Guanidinobutanoate + Ammonium  (cytoplasm)
   Genes: AYS56_RS02045

6. L-Arginine:glycine amidinotransferase (ARGAMDTR)
   4-Aminobutanoate + L-arginine <=> 4-Guanidinobutanoate + Ornithine  (cytoplasm)
   Genes: WP_001155081.1 or AYS56_RS07330

7. ornithine transaminase (ORNTA), EC 2.6.1.13
   2-Oxoglutarate + Ornithine => L-Glutamate 5-semialdehyde + L-glutamate  (cytoplasm)

8. amidase (AMID2), EC 3.5.1.4
   H2O + 2-Phenylacetamide => Ammonium + phenylacetate  (cytoplasm)
   Genes: AYS56_RS02045

9. amidase (AMID4), EC 3.5.1.4
   Acetamide + H2O => Acetate + Ammonium  (cytoplasm)
   Genes: AYS56_RS02045

10. amidase (AMID5), EC 3.5.1.4
   Acrylamide + H2O => acrylate + Ammonium  (cytoplasm)
   Genes: AYS56_RS02045

11. arginine decarboxylase (ARGDC), EC 4.1.1.19
   L-arginine + H+ => agmatinium(2+) + CO2  (cytoplasm)
   Genes: AYS56_RS01675 or WP_001158533.1

12. Agmantine deiminase (AGMD), EC 3.5.3.12
   agmatinium(2+) + H2O => N-Carbamoylputrescine + Ammonium  (cytoplasm)
   Genes: WP_000827194.1 or AYS56_RS00205

13. Creatinine iminohydrolase (CRTNIH)
   creatinine + H2O + H+ <=> N-Methylhydantoin + Ammonium  (cytoplasm)
   Genes: AYS56_RS04465 or AYS56_RS04455 or WP_000825020.1

14. L-Erythro-4-Hydroxyglutamate:2-Oxoglutarate Aminotransferase (EHGLAT), EC 2.6.1.1
   2-Oxoglutarate + erythro-4-hydroxy-L-glutamate(1-) => 4-hydroxy-2-oxoglutarate(2-) + L-glutamate  (cytoplasm)
   Genes: WP_001147072.1 or AYS56_RS03815

15. 2-dehydro-3-deoxy-phosphogluconate aldolase (DDPGA), EC 4.1.2.14
   4-hydroxy-2-oxoglutarate(2-) <=> glyoxylate + Pyruvate  (cytoplasm)
   Genes: (AYS56_RS01305 and AYS56_RS01305) or AYS56_RS01305

16. gamma-glutamyl-gamma aminobutyric acid dehydrogenase (GGGABADr), EC 1.2.1.-
   gamma-glutamyl-gamma-butyraldehyde + H2O + NADP+ <=> gamma-glutamyl-gamma aminobutyric acid + 2 H+ + NADPH  (cytoplasm)
   Genes: WP_000860875.1 or AYS56_RS05940

17. Gamma-glutamyl-gamma aminobutyric acid dehydrogenase, NAD (GGGABARr), EC 1.2.1.-
   gamma-glutamyl-gamma-butyraldehyde + H2O + NAD+ <=> gamma-glutamyl-gamma aminobutyric acid + 2 H+ + NADH  (cytoplasm)
   Genes: AYS56_RS05940 or WP_000860875.1

18. Glutathionylspermidine synthetase (GSPMDS), EC 6.3.1.8
   ATP + Reduced glutathione + Spermidine => ADP + Glutathionylspermidine + H+ + phosphate  (cytoplasm)
   Genes: WP_001197127.1

19. methylthioadenosine nucleosidase (MTAN), EC 3.2.2.16
   5-Methylthioadenosine + H2O => 5-Methylthio-D-ribose + Adenine  (cytoplasm)

20. L-ProlineNADP+ 5-oxidoreductase (P5CRyr), EC 1.5.1.2
   NADP+ + L-proline <=> 1-Pyrroline-5-carboxylate + 2 H+ + NADPH  (cytoplasm)
   Genes: AYS56_RS05785 or WP_000404544.1

21. L-ProlineNAD+ 5-Oxidoreductase (PRO1x), EC 1.5.1.2, 1.5.99.8
   NAD+ + L-proline => 1-Pyrroline-5-carboxylate + 2 H+ + NADH  (cytoplasm)
   Genes: WP_000404544.1 or AYS56_RS05785

22. Proline Dehydrogenase (PROD2), EC 1.5.-.-, 1.5.99.8
   FAD + L-proline => 1-Pyrroline-5-carboxylate + FADH2 + H+  (cytoplasm)
   Genes: AYS56_RS00225

23. Proline dehydrogenase (trans-4-Hydroxy-L-proline) (PROD3), EC 1.5.99.8
   trans-4-hydroxy-L-proline + FAD <=> L-1-Pyrroline-3-hydroxy-5-carboxylate + FADH2 + H+  (cytoplasm)
   Genes: AYS56_RS00225

24. urease (UREA), EC 3.5.1.5
   H2O + 2 H+ + Urea => CO2 + 2 Ammonium  (cytoplasm)
   Genes: (AYS56_RS00315 and AYS56_RS00315 and AYS56_RS00310) or ((AYS56_RS00300 or WP_000583084.1) and (WP_000238762.1 or AYS56_RS00290) and AYS56_RS00285 and (AYS56_RS00295 or WP_000357443.1)) or AYS56_RS04230